dTDP-rhamnose synthesis in Tropheryma whipplei str. Twist
Subsystem of Tropheryma whipplei str. Twist SEED model (ModelSEED/ProjectNotebooks), a genome-scale metabolic model of Tropheryma whipplei str. Twist. It holds 4 reactions and 4 genes.

- Glucose-1-phosphate + TTP <=> PPi + dTDPglucose in the cytosol. dTTP:alpha-D-glucose-1-phosphate thymidylyltransferase (EC 2.7.7.24), encoded by peg.32.
- dTDPglucose => H2O + dTDP-4-oxo-6-deoxy-D-glucose in the cytosol. dTDPglucose 4,6-hydro-lyase (EC 4.2.1.46), encoded by peg.30.
- dTDP-4-oxo-6-deoxy-D-glucose <=> dTDP-4-oxo-L-rhamnose in the cytosol. dTDP-4-dehydro-6-deoxy-D-glucose 3,5-epimerase (EC 5.1.3.13), encoded by peg.31.
- NADP + dTDP-rhamnose <=> NADPH + H+ + dTDP-4-oxo-L-rhamnose in the cytosol. dTDP-6-deoxy-L-mannose:NADP+ 4-oxidoreductase (EC 1.1.1.133), encoded by peg.29.

Genes: peg.32, peg.30, peg.31, peg.29